Aminoacyl-tRNA biosynthesis in Bacillus amyloliquefaciens (strain FZB42)
Subsystem of Path2Models BMID000000140851, a genome-scale metabolic model of Bacillus amyloliquefaciens (strain FZB42). It holds 25 reactions and 50 genes.
The model assigns no subsystems; reactions are grouped by the KEGG pathway of their KEGG reaction, so a group may be only a fragment of its pathway. Arrows are two-way because the pipeline did not curate directions.

- (6S)-5,6,7,8-tetrahydrofolate + N-formylmethionyl-tRNA(fMet) ⇌ 10-formyltetrahydrofolate(2-) + Met-tRNA(Met) in the intracellular. 10-Formyltetrahydrofolate:L-methionyl-tRNA N-formyltransferase (EC 2.1.2.9), encoded by fmt [RBAM_015560]. KEGG R03940.
- H(+) + diphosphate(3-) + AMP + Met-tRNA(Met) ⇌ ATP + L-methionine zwitterion + tRNA(Met) in the intracellular. L-Methionine:tRNAMet ligase (AMP-forming) (EC 6.1.1.10), encoded by metG [RBAM_000470] or MetaCyc_GCM4_47_MONOMER. KEGG R03659.
- H(+) + ATP + L-cysteine zwitterion + tRNA(Cys) ⇌ diphosphate(3-) + AMP + L-cysteinyl-tRNA(Cys) in the intracellular. L-Cysteine:tRNA(Cys) ligase (AMP-forming) (EC 6.1.1.16), encoded by cysS [RBAM_001190] or MetaCyc_GCM4_119_MONOMER. KEGG R03650.
- H(+) + diphosphate(3-) + AMP + L-isoleucyl-tRNA(Ile) ⇌ L-isoleucine zwitterion + ATP + tRNA(Ile) in the intracellular. L-Isoleucine:tRNA(Ile) ligase (AMP-forming) (EC 6.1.1.5), encoded by ileS [RBAM_015260] or MetaCyc_GCM4_1524_MONOMER. KEGG R03656.
- H(+) + diphosphate(3-) + AMP + Asn-tRNA(Asn) ⇌ L-asparagine zwitterion + ATP + tRNA(Asn) in the intracellular. L-Asparagine:tRNA(Asn) ligase (AMP-forming) (EC 6.1.1.22), encoded by asnS [RBAM_020510] or MetaCyc_GCM4_2049_MONOMER. KEGG R03648.
- H(+) + diphosphate(3-) + AMP + L-histidyl-tRNA(His) ⇌ L-histidine zwitterion + ATP + tRNA(His) in the intracellular. L-Histidine:tRNA(His) ligase (AMP-forming) (EC 6.1.1.21), encoded by hisS [RBAM_024670] or MetaCyc_GCM4_2465_MONOMER or MetaCyc_GCM4_3212_MONOMER. KEGG R03655.
- H(+) + diphosphate(3-) + AMP + L-phenylalanyl-tRNA(Phe) ⇌ ATP + tRNA(Phe) + L-phenylalanine in the intracellular. L-Phenylalanine:tRNA(Ala) ligase (AMP-forming) (EC 6.1.1.20), encoded by pheT [RBAM_025700] or pheS [RBAM_025710] or MetaCyc_GCM4_2568_MONOMER or MetaCyc_GCM4_2569_MONOMER. KEGG R03660.
- 2 H(+) + diphosphate(3-) + AMP + Arg-tRNA(Arg) ⇌ ATP + L-argininium(1+) + tRNA(Arg) in the intracellular. L-Arginine:tRNA(Arg) ligase (AMP-forming) (EC 6.1.1.19), encoded by argS [RBAM_034480] or MetaCyc_GCM4_3445_MONOMER. KEGG R03646.
- H(+) + diphosphate(3-) + AMP + glycyl-tRNA(Gly) ⇌ glycine + ATP + tRNA(Gly) in the intracellular. glycine:tRNA(Gly) ligase (AMP-forming) (EC 6.1.1.14), encoded by glyS [RBAM_023560] or glyQ [RBAM_023570] or MetaCyc_GCM4_2354_MONOMER or MetaCyc_GCM4_2355_MONOMER. KEGG R03654.
- ATP + L-aspartate(1-) + tRNA(Asp) ⇌ diphosphate(3-) + AMP + L-aspartyl-tRNA(Asn) in the intracellular. L-Aspartate:tRNA(Asp) ligase (AMP-forming) (EC 6.1.1.12, 6.1.1.23), encoded by aspS [RBAM_024660] or MetaCyc_GCM4_2464_MONOMER. KEGG R05577.
- H2O + ATP + L-glutamine zwitterion + L-aspartyl-tRNA(Asn) ⇌ 2 H(+) + ADP + L-glutamate + Asn-tRNA(Asn) + phosphate in the intracellular. Asp-tRNA(Asn):L-glutamine amido-ligase (ADP-forming) (EC 6.3.5.6), encoded by gatC [RBAM_007070] or gatA [RBAM_007080] or gatB [RBAM_007090]. KEGG R04212.
- H2O + ATP + L-glutamine zwitterion + L-glutamyl-tRNA(Glu) ⇌ 2 H(+) + ADP + L-glutamate + Gln-tRNA(Gln) + phosphate in the intracellular. Glu-tRNA(Gln):L-glutamine amido-ligase(ADP-forming) (EC 6.3.5.7), encoded by gatC [RBAM_007070] or gatA [RBAM_007080] or gatB [RBAM_007090] or MetaCyc_GCM4_705_MONOMER or MetaCyc_GCM4_706_MONOMER or MetaCyc_GCM4_707_MONOMER. KEGG R03905.
- H(+) + diphosphate(3-) + AMP + Gln-tRNA(Gln) ⇌ ATP + L-glutamine zwitterion + tRNA(Gln) in the intracellular. L-Glutamine:tRNA(Gln) ligase (AMP-forming) (EC 6.1.1.18), no gene assigned. KEGG R03652.
- H(+) + ATP + tRNA(Gln) + L-glutamate ⇌ diphosphate(3-) + AMP + L-glutamyl-tRNA(Glu) in the intracellular. L-Glutamate:tRNA(Gln) ligase (AMP-forming) (EC 6.1.1.24), encoded by gltX [RBAM_001170] or MetaCyc_GCM4_117_MONOMER. KEGG R03651.
- ATP + L-glutamate + tRNA(Glu) ⇌ diphosphate(3-) + AMP + L-glutamyl-tRNA(Glu) in the intracellular. L-glutamate:tRNA(Glu) ligase (AMP-forming) (EC 6.1.1.17, 6.1.1.24), encoded by gltX [RBAM_001170] or MetaCyc_GCM4_117_MONOMER. KEGG R05578.
- H(+) + diphosphate(3-) + AMP + L-seryl-tRNA(Ser) ⇌ ATP + L-serine + tRNA(Ser) in the intracellular. L-Serine:tRNA(Ser) ligase (AMP-forming) (EC 6.1.1.11), encoded by serS [RBAM_000160] or MetaCyc_GCM4_16_MONOMER. KEGG R03662.
- H(+) + ATP + L-serine + tRNA(Sec) ⇌ diphosphate(3-) + AMP + L-seryl-tRNA(Sec) in the intracellular. L-serine:tRNASec ligase (AMP-forming) (EC 6.1.1.11), encoded by serS [RBAM_000160] or MetaCyc_GCM4_16_MONOMER. KEGG R08218.
- H(+) + diphosphate(3-) + AMP + L-valyl-tRNA(Val) ⇌ L-valine zwitterion + ATP + tRNA(Val) in the intracellular. L-Valine:tRNAVal ligase (AMP-forming) (EC 6.1.1.9), encoded by RBAM_RS12725 [RBAM_025140] or MetaCyc_GCM4_2512_MONOMER. KEGG R03665.
- H(+) + diphosphate(3-) + AMP + Ala-tRNA(Ala) ⇌ ATP + L-alanine zwitterion + tRNA(Ala) in the intracellular. L-Alanine:tRNA(Ala) ligase (AMP-forming) (EC 6.1.1.7), encoded by alaS [RBAM_024510] or MetaCyc_GCM4_2449_MONOMER. KEGG R03038.
- H(+) + ATP + L-lysinium(1+) + MNXM95609 ⇌ diphosphate(3-) + AMP + L-lysyl-tRNA(Lys) in the intracellular. L-Lysine:tRNALys ligase (AMP-forming) (EC 6.1.1.6), encoded by lysS [RBAM_000920] or MetaCyc_GCM4_92_MONOMER. KEGG R03658.
- H(+) + diphosphate(3-) + AMP + Leu-tRNA(Leu) ⇌ L-leucine zwitterion + ATP + tRNA(Leu) in the intracellular. L-Leucine:tRNA(Leu) ligase (AMP-forming) (EC 6.1.1.4), encoded by leuS [RBAM_027250] or MetaCyc_GCM4_2723_MONOMER. KEGG R03657.
- H(+) + diphosphate(3-) + AMP + L-threonyl-tRNA(Thr) ⇌ L-threonine zwitterion + ATP + tRNA(Thr) in the intracellular. L-Threonine:tRNA(Thr) ligase (AMP-forming) (EC 6.1.1.3), encoded by thrS [RBAM_025990] or MetaCyc_GCM4_2597_MONOMER. KEGG R03663.
- H(+) + diphosphate(3-) + AMP + L-tryptophyl-tRNA(Trp) ⇌ ATP + tRNA(Trp) + L-tryptophan zwitterion in the intracellular. L-Tryptophan -tRNA(Trp) ligase (AMP-forming) (EC 6.1.1.2), encoded by trpS [RBAM_011420] or MetaCyc_GCM4_1140_MONOMER. KEGG R03664.
- H(+) + diphosphate(3-) + AMP + L-tyrosyl-tRNA(Tyr) ⇌ ATP + L-tyrosine zwitterion + tRNA(Tyr) in the intracellular. L-Tyrosine:tRNA(Tyr) ligase (AMP-forming) (EC 6.1.1.1), encoded by tyrS [RBAM_026790] or MetaCyc_GCM4_2677_MONOMER. KEGG R02918.
- H(+) + diphosphate(3-) + AMP + L-prolyl-tRNA(Pro) ⇌ L-proline + ATP + tRNA(Pro) in the intracellular. L-proline:tRNA(Pro) ligase (AMP-forming) (EC 6.1.1.15), encoded by proS [RBAM_016410] or MetaCyc_GCM4_1639_MONOMER. KEGG R03661.

Genes: fmt, ileS, MetaCyc_GCM4_1524_MONOMER, asnS, MetaCyc_GCM4_2049_MONOMER, hisS, MetaCyc_GCM4_2465_MONOMER, MetaCyc_GCM4_3212_MONOMER, pheT, pheS, MetaCyc_GCM4_2568_MONOMER, MetaCyc_GCM4_2569_MONOMER, argS, MetaCyc_GCM4_3445_MONOMER, cysS, MetaCyc_GCM4_119_MONOMER, glyS, glyQ, MetaCyc_GCM4_2354_MONOMER, MetaCyc_GCM4_2355_MONOMER, aspS, MetaCyc_GCM4_2464_MONOMER, serS, MetaCyc_GCM4_16_MONOMER, metG, MetaCyc_GCM4_47_MONOMER, RBAM_RS12725, MetaCyc_GCM4_2512_MONOMER, alaS, MetaCyc_GCM4_2449_MONOMER, lysS, MetaCyc_GCM4_92_MONOMER, leuS, MetaCyc_GCM4_2723_MONOMER, thrS, MetaCyc_GCM4_2597_MONOMER, trpS, MetaCyc_GCM4_1140_MONOMER, tyrS, MetaCyc_GCM4_2677_MONOMER, proS, MetaCyc_GCM4_1639_MONOMER, gatC, gatA, gatB, MetaCyc_GCM4_705_MONOMER, MetaCyc_GCM4_706_MONOMER, MetaCyc_GCM4_707_MONOMER, gltX, MetaCyc_GCM4_117_MONOMER